# Cardiolipin Biosynthesis CL(16:0/22:5(4Z,7Z,10Z,13Z,16Z)/20:5(5Z,8Z,11Z,14Z,17Z)/22:6(4Z,7Z,10Z,13Z,16Z,19Z)) (SMP0207956)

Organism: Homo sapiens
Category: Metabolite Pathway / Metabolic

## Summary
Cardiolipin (CL) is an important component of the inner mitochondrial membrane where it constitutes about 20% of the total lipid composition. It is essential for the optimal function of numerous enzymes that are involved in mitochondrial energy metabolism (Wikipedia). Cardiolipin biosynthesis occurs mainly in the mitochondria, but there also exists an alternative synthesis route for CDP-diacylglycerol that takes place in the endoplasmic reticulum. This second route may supplement this pathway. All membrane-localized enzymes are coloured dark green in the image. First, dihydroxyacetone phosphate (or glycerone phosphate) from glycolysis is used by the cytosolic enzyme glycerol-3-phosphate dehydrogenase [NAD(+)] to synthesize sn-glycerol 3-phosphate. Second, the mitochondrial outer membrane enzyme glycerol-3-phosphate acyltransferase esterifies an acyl-group to the sn-1 position of sn-glycerol 3-phosphate to form 1-acyl-sn-glycerol 3-phosphate (lysophosphatidic acid or LPA). Third, the enzyme 1-acyl-sn-glycerol-3-phosphate acyltransferase converts LPA into phosphatidic acid (PA or 1,2-diacyl-sn-glycerol 3-phosphate) by esterifying an acyl-group to the sn-2 position of the glycerol backbone. PA is then transferred to the inner mitochondrial membrane to continue cardiolipin synthesis. Fourth, magnesium-dependent phosphatidate cytidylyltransferase catalyzes the conversion of PA into CDP-diacylglycerol. Fifth, CDP-diacylglycerol--glycerol-3-phosphate 3-phosphatidyltransferase synthesizes phosphatidylglycerophosphate (PGP). Sixth, phosphatidylglycerophosphatase and protein-tyrosine phosphatase dephosphorylates PGP to form phosphatidylglycerol (PG). Last, cardiolipin synthase catalyzes the synthesis of cardiolipin by transferring a phosphatidyl group from a second CDP-diacylglycerol to PG. It requires a divalent metal cation cofactor.

## Proteins
Glycerol-3-phosphate dehydrogenase [NAD(+)], cytoplasmic (GPD1, P21695); 1-Acyl-sn-glycerol-3-phosphate acyltransferase epsilon (AGPAT5, Q9NUQ2); Phosphatidate cytidylyltransferase 2 (CDS2, O95674); CDP-diacylglycerol--glycerol-3-phosphate 3-phosphatidyltransferase, mitochondrial (PGS1, Q32NB8); Phosphatidylglycerophosphatase and protein-tyrosine phosphatase 1 (PTPMT1, Q8WUK0); Cardiolipin synthase (CRLS1, Q9UJA2); Glycerol-3-phosphate acyltransferase

## Genes in the diagram
GPAM

## Metabolites
CDP-DG(16:0/22:5(4Z,7Z,10Z,13Z,16Z)); Coenzyme A; Cytidine monophosphate; Cytidine triphosphate; Dihydroxyacetone phosphate; Glycerol 3-phosphate; Hydrogen Ion; LysoPA(16:0/0:0); NAD; NADH; Osbondoyl-CoA; PA(16:0/22:5(4Z,7Z,10Z,13Z,16Z)); PG(16:0/16:0); PGP(16:0/22:5(4Z,7Z,10Z,13Z,16Z)); Phosphate; Pyrophosphate; Water

## Reactions among these elements
1. Dihydroxyacetone phosphate + NADH => Glycerol 3-phosphate + NAD; catalyst: Glycerol-3-phosphate dehydrogenase [NAD(+)], cytoplasmic (GPD1)
2. LysoPA(16:0/0:0) + Osbondoyl-CoA => PA(16:0/22:5(4Z,7Z,10Z,13Z,16Z)) + Coenzyme A; catalyst: 1-Acyl-sn-glycerol-3-phosphate acyltransferase epsilon (AGPAT5)
3. Cytidine triphosphate + PA(16:0/22:5(4Z,7Z,10Z,13Z,16Z)) => Pyrophosphate + CDP-DG(16:0/22:5(4Z,7Z,10Z,13Z,16Z)); catalyst: Phosphatidate cytidylyltransferase 2 (CDS2)
4. CDP-DG(16:0/22:5(4Z,7Z,10Z,13Z,16Z)) + Glycerol 3-phosphate => PGP(16:0/22:5(4Z,7Z,10Z,13Z,16Z)) + Cytidine monophosphate; catalyst: CDP-diacylglycerol--glycerol-3-phosphate 3-phosphatidyltransferase, mitochondrial (PGS1)

## References
PMID 16678169, PMID 21173190, PMID 22409430, PMID 16460752, PMID 24549054, PMID 7772607, PMID 14702039, PMID 17974005